One subsystem of Escherichia_45 (cgj-tang/MAMBO_MCMC_run), a genome-scale metabolic model of Escherichia coli O55:H7 str. CB9615: 3 reactions and 3 genes.
The model file names no subsystems; reactions are grouped by the subsystem or pathway that their identifiers have in BiGG, VMH, KEGG or MetaCyc, so a group may be only a fragment of its pathway.

- H2O + GTP -> Formate + H+ + 7,8-Dihydroneopterin 3'-triphosphate in the cytosol_0. GTP 7,8-8,9-dihydrolase (EC 3.5.4.16), encoded by (fig|701177.3.peg.2717) or (fig|701177.3.peg.4479).
- ATP + 2,3-Dihydroxybenzoate <-> PPi + (2,3-Dihydroxybenzoyl)adenylate in the cytosol_0. ATP:2,3-dihydroxybenzoate adenylyltransferase (EC 2.7.7.58), encoded by fig|701177.3.peg.755.
- 1-4-Dihydroxy-2-naphthoate + Farnesylfarnesylgeraniol -> CO2 + PPi + 2-Demethylmenaquinol 8 in the cytosol_0. 1,4-dihydroxy-2-naphthoate octaprenyltransferase (EC 2.5.1.74), encoded by unknown gene.

Subsystem: superpathway of chorismate metabolism